(Kdo)2-lipid A biosynthesis (P. gingivalis) in an organism or community that the file does not name
Subsystem of bin_196 (David-Lee86/min-com-choc), a genome-scale metabolic model of an organism or community that the file does not name. It holds 6 reactions and 5 genes.

1. RXN-22250
   a palmitoyl-[acp] + α-Kdo-(2->4)-α-Kdo-(2->6)-lipid IVA (P. gingivalis) => P. gingivalis Kdo2-lipid A (penta-acylated, bis-phosphorylated) + a soluble [acyl-carrier protein]  (cytosol)
   Genes: (bin_196_contig121_10985_11146_-) or (bin_196_contig56_1338_1721_+) or (bin_196_contig121_10761_10988_-) or (bin_196_contig56_1664_2260_+) or (bin_196_contig121_10266_10583_-)

2. RXN-22253
   P. gingivalis Kdo2-lipid A (penta-acylated, bis-phosphorylated) + H2O => P. gingivalis Kdo2-lipid A (penta-acylated, 4'-dephosphorylated) + phosphate  (cytosol)

3. RXN-22251
   P. gingivalis Kdo2-lipid A (penta-acylated, 4'-dephosphorylated) + H2O => P. gingivalis Kdo2-lipid A (3-deacylated, 4'-dephosphorylated) + (3R)-3-hydroxyhexadecanoate + H+  (cytosol)

4. RXN-22252
   P. gingivalis Kdo2-lipid A (penta-acylated, 4'-dephosphorylated) + H2O => P. gingivalis Kdo2-lipid A (3'-deacylated, 4'-dephosphorylated) + (3R)-3-hydroxy-13-methyltetradecanoate + H+  (cytosol)

5. RXN-22262
   P. gingivalis Kdo2-lipid A (3'-deacylated, 4'-dephosphorylated) + H2O => P. gingivalis Kdo2-lipid A (3'-deacylated, non-phosphorylated) + phosphate  (cytosol)

6. RXN-22273
   P. gingivalis Kdo2-lipid A (penta-acylated, 4'-dephosphorylated) + H2O => P. gingivalis Kdo2-lipid A (penta-acylated, non-phosphorylated) + phosphate  (cytosol)

Genes: bin_196_contig121_10985_11146_-, bin_196_contig56_1338_1721_+, bin_196_contig121_10761_10988_-, bin_196_contig56_1664_2260_+, bin_196_contig121_10266_10583_-